Valine, leucine and isoleucine biosynthesis in Thermocrinis ruber
Subsystem of KBase model GCF_000512735.1, a genome-scale metabolic model of Thermocrinis ruber. It holds 9 reactions and 7 genes.
The model file names no subsystems; reactions are grouped by the subsystem or pathway that their identifiers have in BiGG, VMH, KEGG or MetaCyc, so a group may be only a fragment of its pathway.

- 2-Aceto-2-hydroxybutanoate <=> (R)-3-Hydroxy-3-methyl-2-oxopentanoate in the cytosol. (S)-2-Aceto-2-hydroxybutanoate:NADP+ oxidoreductase (isomerizing) (EC 1.1.1.86, 5.4.99.3), encoded by THERU_RS02995.
- NADP + 2,3-Dihydroxy-3-methylvalerate <=> NADPH + H+ + (R)-3-Hydroxy-3-methyl-2-oxopentanoate in the cytosol. (R)-2,3-Dihydroxy-3-methylpentanoate:NADP+ oxidoreductase (isomerizing) (EC 1.1.1.86), encoded by THERU_RS02995.
- Pyruvate + L-Valine <=> L-Alanine + 3-Methyl-2-oxobutanoate in the cytosol. L-Valine:pyruvate aminotransferase (EC 2.6.1.66), encoded by THERU_RS02715.
- H2O + Acetyl-CoA + 3-Methyl-2-oxobutanoate => CoA + H+ + 2-Isopropylmalate in the cytosol. acetyl-CoA:3-methyl-2-oxobutanoate C-acetyltransferase (thioester-hydrolysing, carboxymethyl-forming) (EC 2.3.3.13, 4.1.3.12), encoded by THERU_RS02690.
- 2-Isopropylmalate <=> H2O + 2-Isopropylmaleate in the cytosol. 2-Isopropylmalate hydro-lyase (EC 4.2.1.33), encoded by THERU_RS06885 or THERU_RS05510 or (THERU_RS06885 and THERU_RS05510).
- 3-Isopropylmalate <=> H2O + 2-Isopropylmaleate in the cytosol. 3-Isopropylmalate hydro-lyase (EC 4.2.1.33), encoded by THERU_RS06885 or THERU_RS05510 or (THERU_RS06885 and THERU_RS05510).
- NAD + 3-Isopropylmalate <=> NADH + H+ + 2-isopropyl-3-oxosuccinate in the cytosol. 3-Isopropylmalate:NAD+ oxidoreductase (EC 1.1.1.85), encoded by THERU_RS00705.
- 2,3-Dihydroxy-3-methylvalerate => H2O + 3MOP in the cytosol. (R)-2,3-Dihydroxy-3-methylpentanoate hydro-lyase (EC 4.2.1.9), encoded by THERU_RS01855.
- NADP + 2,3-Dihydroxy-isovalerate <=> NADPH + H+ + 2-Oxo-3-hydroxyisovalerate in the cytosol. (R)-2,3-Dihydroxy-3-methylbutanoate:NADP+ oxidoreductase (isomerizing) (EC 1.1.1.86), encoded by THERU_RS02995.